Path2Models BMID000000142665: Starch and sucrose metabolism
Organism: Escherichia coli (strain 'clone D i14')
33 reactions and 36 genes.
The model assigns no subsystems; reactions are grouped by the KEGG pathway of their KEGG reaction, so a group may be only a fragment of its pathway. Arrows are two-way because the pipeline did not curate directions.

reaction | equation | compartment | EC | gene rule | PMID
MNXR35757_i: alpha-D-Glucose 6-phosphate ketol-isomerase | beta-D-fructofuranose 6-phosphate(2-) <-> alpha-D-glucose 6-phosphate(2-) | intracellular | 5.3.1.9 | i14_4580 | -
MNXR34277_i: alpha-D-Glucose 1-phosphate 1,6-phosphomutase | alpha-D-glucose 6-phosphate(2-) <-> alpha-D-glucose 1-phosphate(2-) | intracellular | 5.4.2.10, 5.4.2.2, 5.4.2.5, 5.4.2.6, 5.4.2.8 | i14_0744 | -
MNXR37123_i: UTP:alpha-D-glucose-1-phosphate uridylyltransferase | H(+) + diphosphate(3-) + UDP-D-glucose(2-) <-> H(+) + UTP (3-) + alpha-D-glucose 1-phosphate(2-) | intracellular | 2.7.7.9 | i14_1531 or i14_2366 | -
MNXR39729_i: UDP-glucose glucophosphohydrolase | H2O + UDP-D-glucose(2-) <-> 2 H(+) + UMP(2-) + alpha-D-glucose 1-phosphate(2-) | intracellular | 3.6.1.45, 3.6.1.8, 3.6.1.9 | i14_3071 | -
MNXR33815_i: ATP:alpha-D-glucose-1-phosphate adenylyltransferase | H(+) + ATP + alpha-D-glucose 1-phosphate(2-) <-> diphosphate(3-) + ADP-D-glucose | intracellular | 2.7.7.27 | i14_3888 | -
MNXR59368_i: ADP-glucose:1,4-alpha-D-glucan 4-alpha-D-glucosyltransferase | linear maltodextrin + ADP <-> ADP-D-glucose + linear maltodextrin | intracellular | 2.4.1.21 | i14_3887 | -
MNXR59322_i: 1,4-alpha-D-Glucan:1,4-alpha-D-glucan 6-alpha-D-(1,4-alpha-D-glucano)-transferase | linear maltodextrin <-> starch | intracellular | 2.4.1.18 | i14_3890 | -
MNXR14946_i: 1,4-alpha-D-Glucan glucanohydrolase | starch <-> starch + H2O | intracellular | 3.2.1.1 | i14_2158 or i14_4059 | -
MNXR59323_i: 1,4-alpha-D-Glucan:orthophosphate alpha-D-glucosyltransferase | linear maltodextrin + alpha-D-glucose 1-phosphate(2-) <-> starch + phosphate | intracellular | 2.4.1.1 | i14_3865 or i14_3886 | -
MNXR61295_i: R09995 | alpha,alpha-trehalose <-> starch | intracellular | - | i14_3889 | -
MNXR59801_i: 1,4-alpha-D-Glucan:1,4-alpha-D-glucan 4-alpha-D-glycosyltransferase | maltose <-> D-glucopyranose + linear maltodextrin | intracellular | 2.4.1.25 | i14_3864 or i14_0495 | -
MNXR5123_i: alpha,alpha-trehalose glucohydrolase | alpha,alpha-trehalose + H2O <-> 2 D-glucopyranose | intracellular | 3.2.1.28 | i14_1483 or i14_3999 | -
MNXR55962_i: alpha,alpha-Trehalose-6-phosphate phosphoglucohydrolase | H2O + alpha,alpha-trehalose 6-phosphate(2-) <-> D-glucopyranose + beta-D-glucose 6-phosphate(2-) | intracellular | 3.2.1.122, 3.2.1.93 | i14_4842 | -
MNXR6562_i: beta-D-Glucose 1-phosphate 1,6-phosphomutase | beta-D-glucose 1-phosphate(2-) <-> beta-D-glucose 6-phosphate(2-) | intracellular | 5.4.2.6 | i14_1616 | -
MNXR34806_i: sucrose:phosphate alpha-D-glucosyltransferase | sucrose + phosphate <-> beta-D-fructofuranose + alpha-D-glucose 1-phosphate(2-) | intracellular | 2.4.1.7 | i14_1608 | -
MNXR35952_i: ATP:D-fructose 6-phosphotransferase | H(+) + ADP + beta-D-fructofuranose 6-phosphate(2-) <-> beta-D-fructofuranose + ATP | intracellular | 2.7.1.1, 2.7.1.4 | i14_0485 or i14_4144 | -
MNXR11052_i: sucrose alpha-glucohydrolase | sucrose + H2O <-> beta-D-fructofuranose + alpha-D-glucose | intracellular | 3.2.1.20, 3.2.1.21, 3.2.1.22, 3.2.1.26, 3.2.1.48 | i14_0495 | -
MNXR14890_i: ATP:alpha-D-glucose 6-phosphotransferase | H(+) + alpha-D-glucose 6-phosphate(2-) + ADP <-> ATP + alpha-D-glucose | intracellular | 2.7.1.1, 2.7.1.2 | i14_2724 | -
MNXR59493_i: D-Glucoside glucohydrolase | H2O + D-glucoside <-> a primary alcohol + alpha-D-glucose | intracellular | 3.2.1.21 | i14_2463 | -
MNXR59258_i: beta-D-glucuronoside glucuronosohydrolase | acceptor beta-D-glucuronoside + H2O <-> D-glucopyranuronate + a primary alcohol | intracellular | 3.2.1.31 | i14_1829 | -
MNXR14508_i: maltose glucohydrolase | maltose + H2O <-> 2 alpha-D-glucose | intracellular | 3.2.1.20 | i14_0495 or i14_3864 | -
MNXR14892_i: alpha-D-Glucose 6-phosphate phosphohydrolase | H2O + alpha-D-glucose 6-phosphate(2-) <-> phosphate + alpha-D-glucose | intracellular | 3.1.3.9 | i14_2724 | -
MNXR35545_i: D-Glucose-1-phosphate:D-glucose-1-phosphate 6-phosphotransferase | alpha-D-glucose 1,6-bisphosphate(4-) + alpha-D-glucose <-> 2 alpha-D-glucose 1-phosphate(2-) | intracellular | 2.7.1.41 | i14_1039 | -
MNXR59394_i: UDPglucose:D-glucose-6-phosphate 1-alpha-D-glucosyltransferase | H(+) + UDP + alpha,alpha-trehalose 6-phosphate(2-) <-> alpha-D-glucose 6-phosphate(2-) + UDP-D-glucose(2-) | intracellular | 2.4.1.15 | i14_2127 | -
MNXR24865_i: UDP-glucose:NAD+ 6-oxidoreductase | H2O + UDP-D-glucose(2-) + 2 NAD(+) <-> 3 H(+) + 2 NADH(2-) + UDP-alpha-D-glucuronate(3-) | intracellular | 1.1.1.22 | i14_2355 | -
MNXR59419_i: UDP-glucose:glycogen 4-alpha-D-glucosyltransferase | UDP + Cellulose <-> UDP-D-glucose(2-) + Cellulose | intracellular | 2.4.1.12 | i14_4014 | -
MNXR35780_i: 1,4-beta-D-Glucan glucohydrolase | H2O + Cellulose <-> beta-D-glucose + Cellulose | intracellular | 3.2.1.21 | i14_2463 | -
MNXR14507_i: cellobiose glucohydrolase | H2O + cellobiose <-> 2 beta-D-glucose | intracellular | 3.2.1.21 | i14_2463 | -
MNXR35779_i: 1,4-(1,3;1,4)-beta-D-Glucan 4-glucanohydrolase | H2O + Cellulose <-> cellobiose + Cellulose | intracellular | 3.2.1.4, 3.2.1.91 | i14_4012 | -
MNXR35715_i: Pectin pectylhydrolase | H2O + a pectin <-> methanol + Pectate | intracellular | 3.1.1.11 | i14_0816 | -
MNXR5121_i: Trehalose-6-phosphate phosphohydrolase | H2O + alpha,alpha-trehalose 6-phosphate(2-) <-> alpha,alpha-trehalose + phosphate | intracellular | 3.1.3.12 | i14_2128 | -
MNXR15148_i: R02780 | 2 H(+) + alpha,alpha-trehalose 6-phosphate(2-) + Protein histidine <-> alpha,alpha-trehalose + Protein N(pi)-phospho-L-histidine | intracellular | 2.7.1.69 | i14_2750 or i14_4843 | -
MNXR15560_i: Protein-N(pai)-phosphohistidine:sugar N(pai)-phosphotransferase | 2 H(+) + maltose 6'-phosphate(2-) + Protein histidine <-> maltose + Protein N(pi)-phospho-L-histidine | intracellular | 2.7.1.69 | i14_1833 or i14_2750 or i14_3130 | -

Genes: i14_4580, i14_0744, i14_2724, i14_1829, i14_1531, i14_2366, i14_2355, i14_0816, i14_0485, i14_4144, i14_3071, i14_2463, i14_0495, i14_4012, i14_4014, i14_2127, i14_3888, i14_3890, i14_2128, i14_1483, i14_3999, i14_4842, i14_1616, i14_2158, i14_4059, i14_3864, i14_3865, i14_3886, i14_3887, i14_1608, i14_2750, i14_4843, i14_1833, i14_3130, i14_3889, i14_1039